filtered-Reactions.tbl (DriesClose/Validation-PaRMMoSaHN): putrescine degradation III
Organism: an organism or community that the file does not name
42 reactions and 2 genes.

1. 2,5-dioxopentanoate:NADP+ 5-oxidoreductase (rxn00196_c0), EC 1.2.1.3, 1.1.1.70
   H2O + NADP + 2,5-Dioxopentanoate <=> 2 H+ + 2-Oxoglutarate + NADPH  (cytosol)
   Genes: EGBHEG_12345

2. Acetaldehyde:NAD+ oxidoreductase (rxn00506_c0), EC 1.2.1.3, 1.1.1.70
   H2O + NAD + Acetaldehyde => 2 H+ + NADH + Acetate  (cytosol)
   Genes: EGBHEG_12345

3. 3-aminopropanal:NAD+ oxidoreductase (rxn00653_c0), EC 1.2.1.3, 1.1.1.70
   2 H+ + NADH + beta-Alanine <=> H2O + NAD + 3-Aminopropanal  (cytosol)
   Genes: EGBHEG_12345

4. D-Glyceraldehyde:NAD+ oxidoreductase (rxn01286_c0), EC 1.2.1.3, 1.1.1.70
   H2O + NAD + D-Glyceraldehyde => 2 H+ + NADH + Glycerate  (cytosol)
   Genes: EGBHEG_12345

5. 4-Aminobutyraldehyde:NAD+ oxidoreductase (rxn01459_c0), EC 1.2.1.3, 1.1.1.70
   H2O + NADP + 4-Aminobutanal => 2 H+ + NADPH + GABA  (cytosol)
   Genes: EGBHEG_12345

6. Tryptamine:oxygen oxidoreductase(deaminating)(flavin-containing) (rxn01564_c0), EC 1.4.3.4, 1.4.3.9
   H2O + O2 + Tryptamine => H2O2 + NH3 + Indoleacetaldehyde  (cytosol)
   Genes: EGBHEG_07350

7. Indole-3-acetaldehyde:NAD+ oxidoreductase (rxn01937_c0), EC 1.2.1.3, 1.1.1.70
   H2O + NAD + Indoleacetaldehyde <=> 2 H+ + NADH + Indoleacetate  (cytosol)
   Genes: EGBHEG_12345

8. Tyramine:oxygen oxidoreductase(deaminating)(flavin-containing) (rxn01715_c0), EC 1.4.3.4, 1.4.3.9
   H2O + O2 + Tyramine => H2O2 + NH3 + 4-Hydroxyphenylacetaldehyde  (cytosol)
   Genes: EGBHEG_07350

9. Aminoacetone:oxygen oxidoreductase(deaminating)(flavin-containing) (rxn01833_c0), EC 1.4.3.4, 1.4.3.9
   H2O + O2 + Aminoacetone => H2O2 + NH3 + 2-Oxopropanal  (cytosol)
   Genes: EGBHEG_07350

10. ALDEHYDE DEHYDROGENASE (rxn38862_c0), EC 1.2.1.3, 1.1.1.70
   H2O + NAD + 2-Oxopropanal => 2 H+ + Pyruvate + NADH  (cytosol)
   Genes: EGBHEG_12345

11. 4-[(1R)-2-Amino-1-hydroxyethyl]-1,2-benzenediol:oxygen oxidoreductase(deaminating)(flavin-containing) (rxn01836_c0), EC 1.4.3.4, 1.4.3.9
   H2O + O2 + Arterenol => H2O2 + NH3 + 3,4-Dihydroxymandelaldehyde  (cytosol)
   Genes: EGBHEG_07350

12. 3,4-Dihydroxymandelaldehyde:NAD+ oxidoreductase (rxn03335_c0), EC 1.2.1.3, 1.1.1.70
   H2O + NAD + 3,4-Dihydroxymandelaldehyde <=> 2 H+ + NADH + Dihydroxymandelic acid  (cytosol)
   Genes: EGBHEG_12345

13. 4-aminobutanal:NAD+ 1-oxidoreductase (rxn01851_c0), EC 1.2.1.3, 1.1.1.70
   H2O + NAD + 4-Aminobutanal => 2 H+ + NADH + GABA  (cytosol)
   Genes: EGBHEG_12345

14. Phenethylamine:oxygen oxidoreductase (deaminating) (rxn01903_c0), EC 1.4.3.4, 1.4.3.9
   H2O + O2 + Phenethylamine => H2O2 + NH3 + alpha-Tolualdehyde  (cytosol)
   Genes: EGBHEG_07350

15. 5-Hydroxytryptamine:oxygen oxidoreductase(deaminating)(flavin-containing) (rxn02081_c0), EC 1.4.3.4, 1.4.3.9
   H2O + O2 + Serotonin => H2O2 + NH3 + 5-Hydroxyindoleacetaldehyde  (cytosol)
   Genes: EGBHEG_07350

16. 5-Hydroxyindoleacetaldehyde:NAD+ oxidoreductase (rxn03354_c0), EC 1.2.1.3, 1.1.1.70
   H2O + NAD + 5-Hydroxyindoleacetaldehyde <=> 2 H+ + NADH + 5-Hydroxyindoleacetate  (cytosol)
   Genes: EGBHEG_12345

17. 4-[(1R)-1-Hydroxy-2-(methylamino)ethyl]-1,2-benzenediol:oxygen oxidoreductase(deaminating)(flavin-containing) (rxn02087_c0), EC 1.4.3.4, 1.4.3.9
   H2O + O2 + L-Adrenaline => H2O2 + 3,4-Dihydroxymandelaldehyde + Methanamine  (cytosol)
   Genes: EGBHEG_07350

18. 2-Propyn-1-al:NAD+ oxidoreductase (rxn02106_c0), EC 1.2.1.3, 1.1.1.70
   H2O + NAD + 2-Propyn-1-al <=> 2 H+ + NADH + Propynoate  (cytosol)
   Genes: EGBHEG_12345

19. D-Glucuronolactone:NAD+ oxidoreductase (rxn02122_c0), EC 1.2.1.3, 1.1.1.70
   2 H2O + NAD + Glucurone => 3 H+ + NADH + D-Glucarate  (cytosol)
   Genes: EGBHEG_12345

20. 4-Trimethylammoniobutanal:NAD+ 1-oxidoreductase (rxn02350_c0), EC 1.2.1.3, 1.1.1.70
   H2O + NAD + 4-Trimethylammoniobutanal <=> 2 H+ + NADH + gamma-butyrobetaine  (cytosol)
   Genes: EGBHEG_12345

21. (S)-Methylmalonate semialdehyde:NAD+ oxidoreductase (rxn02729_c0), EC 1.2.1.3, 1.1.1.70
   H2O + NAD + 3-Oxo-2-methylpropanoate <=> 2 H+ + NADH + Methylmalonate  (cytosol)
   Genes: EGBHEG_12345

22. N-Acetylputrescine:oxygen oxidoreductase(deaminating)(flavin-containing) (rxn02826_c0), EC 1.4.3.4, 1.4.3.9
   H2O + O2 + N-Acetylputrescine => H2O2 + NH3 + N4-Acetylaminobutanal  (cytosol)
   Genes: EGBHEG_07350

23. N4-Acetylaminobutanal:NAD+ oxidoreductase (rxn03423_c0), EC 1.2.1.3, 1.1.1.70
   H2O + NAD + N4-Acetylaminobutanal <=> 2 H+ + NADH + 4-Acetamidobutanoate  (cytosol)
   Genes: EGBHEG_12345

24. Imidazole acetaldehyde:NAD+ oxidoreductase (rxn02853_c0), EC 1.2.1.3, 1.1.1.70
   H2O + NAD + Imidazole acetaldehyde <=> 2 H+ + NADH + 4-Imidazoleacetate  (cytosol)
   Genes: EGBHEG_12345

25. 4-(2-Aminoethyl)-1,2-benzenediol:oxygen oxidoreductase(deaminating)(flavin-containing) (rxn02993_c0), EC 1.4.3.4, 1.4.3.9
   H2O + O2 + Dopamine => H2O2 + NH3 + Protocatechuatealdehyde  (cytosol)
   Genes: EGBHEG_07350

26. 3,4-Dihydroxyphenylacetaldehyde:NAD+ oxidoreductase (rxn02364_c0), EC 1.2.1.3, 1.1.1.70
   H2O + NAD + Protocatechuatealdehyde <=> 2 H+ + NADH + Homoprotocatechuate  (cytosol)
   Genes: EGBHEG_12345

27. 3alpha,7alpha-Dihydroxy-5beta-cholestan-26-al:NAD+ oxidoreductase (rxn03106_c0), EC 1.2.1.3, 1.1.1.70
   H2O + NAD + 3alpha,7alpha-Dihydroxy-5beta-cholestan-26-al <=> 2 H+ + NADH + 3alpha,7alpha-Dihydroxy-5beta-cholestanate  (cytosol)
   Genes: EGBHEG_12345

28. N-Methylhistamine:oxygen oxidoreductase (deaminating) (copper-containing) (rxn03195_c0), EC 1.4.3.4, 1.4.3.9
   H2O + O2 + 3-Methylhistamine => H2O2 + NH3 + Methylimidazoleacetaldehyde  (cytosol)
   Genes: EGBHEG_07350

29. 3-Methoxytyramine:oxygen oxidoreductase (deaminating) (copper-containing) (rxn03342_c0), EC 1.4.3.4, 1.4.3.9
   H2O + O2 + 3-Methoxytyramine => H2O2 + NH3 + 3-Methoxy-4-hydroxyphenylacetaldehyde  (cytosol)
   Genes: EGBHEG_07350

30. L-Normetanephrine:oxygen oxidoreductase (deaminating) (copper-containing) (rxn03345_c0), EC 1.4.3.4, 1.4.3.9
   H2O + O2 + L-Normetanephrine => H2O2 + NH3 + 3-Methoxy-4-hydroxyphenylglycolaldehyde  (cytosol)
   Genes: EGBHEG_07350

31. 3-Methoxy-4-hydroxyphenylglycolaldehyde:NAD+ oxidoreductase (rxn03343_c0), EC 1.2.1.3, 1.1.1.70
   H2O + NAD + 3-Methoxy-4-hydroxyphenylglycolaldehyde <=> 2 H+ + NADH + Vanillylmandelic acid  (cytosol)
   Genes: EGBHEG_12345

32. L-Metanephrine:oxygen oxidoreductase (deaminating) (flavin-containing) (rxn03346_c0), EC 1.4.3.4, 1.4.3.9
   H2O + O2 + L-Metanephrine => H2O2 + Methanamine + 3-Methoxy-4-hydroxyphenylglycolaldehyde  (cytosol)
   Genes: EGBHEG_07350

33. 3-Hydroxykynurenamine:oxygen oxidoreductase(deaminating)(flavin-containing) (rxn03358_c0), EC 1.4.3.4, 1.4.3.9
   O2 + 3-Hydroxykynurenamine => H2O2 + NH3 + Quinoline-4,8-diol  (cytosol)
   Genes: EGBHEG_07350

34. 5-Hydroxykynurenamine:oxygen oxidoreductase(deaminating)(flavin-containing) (rxn03359_c0), EC 1.4.3.4, 1.4.3.9
   O2 + 5-Hydroxykynurenamine => H2O2 + NH3 + Quinoline-4,6-diol  (cytosol)
   Genes: EGBHEG_07350

35. Chloroacetaldehyde:NAD+ oxidoreductase (rxn03598_c0), EC 1.2.1.3, 1.1.1.70
   H2O + NAD + 2-Chloroethanal <=> 2 H+ + NADH + Chloroacetic acid  (cytosol)
   Genes: EGBHEG_12345

36. Aldehyde:NAD+ oxidoreductase (rxn04234_c0), EC 1.2.1.3, 1.1.1.70
   H2O + NAD + Perillaldehyde <=> 2 H+ + NADH + Perillic acid  (cytosol)
   Genes: EGBHEG_12345

37. 1-octanal dehydrogenase (NAD+) (rxn09975_c0), EC 1.2.1.3, 1.1.1.70
   H2O + NAD + octanal <=> 2 H+ + NADH + octanoate  (cytosol)
   Genes: EGBHEG_12345

38. didemethylcitalopram:oxygen oxidoreductase(deaminating)(flavin-containing) (rxn11875_c0), EC 1.4.3.4, 1.4.3.9
   H2O + O2 + Didemethylcitalopram => H2O2 + NH3 + Citalopram aldehyde  (cytosol)
   Genes: EGBHEG_07350

39. Citalopram:oxygen oxidoreductase(deaminating)(flavin-containing) (rxn12038_c0), EC 1.4.3.4, 1.4.3.9
   H2O + O2 + Citalopram => H2O2 + Citalopram aldehyde + (CH3)2NH  (cytosol)
   Genes: EGBHEG_07350

40. Demethylcitalopram:oxygen oxidoreductase(deaminating)(flavin-containing) (rxn12039_c0), EC 1.4.3.4, 1.4.3.9
   H2O + O2 + Demethylcitalopram => H2O2 + Methanamine + Citalopram aldehyde  (cytosol)
   Genes: EGBHEG_07350

41. aldehyde dehydrogenase, putative / antiquitin, putative (rxn31363_c0), EC 1.2.1.3, 1.1.1.70
   H2O + NADP + Acetaldehyde => 2 H+ + NADPH + Acetate  (cytosol)
   Genes: EGBHEG_12345

42. 3-Butyn-1-al:NAD+ oxidoreductase (rxn33160_c0), EC 1.2.1.3, 1.1.1.70
   H2O + NAD + 3-Butyn-1-al <=> 2 H+ + NADH + 3-Butynoate  (cytosol)
   Genes: EGBHEG_12345

Genes: EGBHEG_12345, EGBHEG_07350